Biosynthesis of nucleotide sugars - Thalassospira sp. A40-3
KEGG pathway thai01250
Organism: Thalassospira sp. A40-3 (Prokaryotes > Bacteria > Alphaproteobacteria > Thalassospira)
Projected from a reference pathway through KEGG orthologs, so not all of it need apply to this organism.
Only part of this genome's gene assignments is listed here.
Class: Pathway map

UDP-MurNAc biosynthesis, Fru-6P => UDP-MurNAc (module M00995, complete in this genome)
Step 1: D-Fructose 6-phosphate => D-Glucosamine 6-phosphate. L-Glutamine + D-Fructose 6-phosphate <=> L-Glutamate + D-Glucosamine 6-phosphate (R00768, EC 2.6.1.16). Catalysed by glutamine---fructose-6-phosphate transaminase (isomerizing): glmS (IT893_05880).
Step 2: D-Glucosamine 6-phosphate => alpha-D-Glucosamine 1-phosphate. alpha-D-Glucosamine 1-phosphate <=> D-Glucosamine 6-phosphate (R02060, EC 5.4.2.10). Catalysed by phosphoglucosamine mutase: IT893_11125.
Step 3: alpha-D-Glucosamine 1-phosphate => N-Acetyl-alpha-D-glucosamine 1-phosphate. Acetyl-CoA + alpha-D-Glucosamine 1-phosphate <=> CoA + N-Acetyl-alpha-D-glucosamine 1-phosphate (R05332, EC 2.3.1.157). Catalysed by bifunctional UDP-N-acetylglucosamine pyrophosphorylase / glucosamine-1-phosphate N-acetyltransferase: glmU (IT893_05875).
Step 4: N-Acetyl-alpha-D-glucosamine 1-phosphate => UDP-N-acetyl-alpha-D-glucosamine. UTP + N-Acetyl-alpha-D-glucosamine 1-phosphate <=> Diphosphate + UDP-N-acetyl-alpha-D-glucosamine (R00416, EC 2.7.7.23). Catalysed by bifunctional UDP-N-acetylglucosamine pyrophosphorylase / glucosamine-1-phosphate N-acetyltransferase: glmU.
Step 5: UDP-N-acetyl-alpha-D-glucosamine => UDP-N-acetyl-3-(1-carboxyvinyl)-D-glucosamine. Phosphoenolpyruvate + UDP-N-acetyl-alpha-D-glucosamine <=> UDP-N-acetyl-3-(1-carboxyvinyl)-D-glucosamine + Orthophosphate (R00660, EC 2.5.1.7). Catalysed by UDP-N-acetylglucosamine 1-carboxyvinyltransferase: murA (IT893_14095).
Step 6: UDP-N-acetyl-3-(1-carboxyvinyl)-D-glucosamine => UDP-N-acetylmuramate. UDP-N-acetylmuramate + NAD+ <=> UDP-N-acetyl-3-(1-carboxyvinyl)-D-glucosamine + NADH + H+ (R03191, EC 1.3.1.98). Catalysed by UDP-N-acetylmuramate dehydrogenase: murB (IT893_14550). Alternatively: UDP-N-acetylmuramate + NADP+ <=> UDP-N-acetyl-3-(1-carboxyvinyl)-D-glucosamine + NADPH + H+ (R03192, EC 1.3.1.98). Catalysed by UDP-N-acetylmuramate dehydrogenase: murB.

ADP-LDmanHep biosynthesis, sedoheptulose-7P => ADP-LDmanHep (module M00064, complete in this genome)
Step 1: Sedoheptulose 7-phosphate <=> D-glycero-beta-D-manno-Heptose 7-phosphate (R05645, EC 5.3.1.28). Catalysed by D-sedoheptulose 7-phosphate isomerase: IT893_19845.
Step 2: D-glycero-beta-D-manno-Heptose 7-phosphate => D-glycero-beta-D-manno-Heptose 1,7-bisphosphate. ATP + D-glycero-beta-D-manno-Heptose 7-phosphate <=> ADP + D-glycero-beta-D-manno-Heptose 1,7-bisphosphate (R05646, EC 2.7.1.167). Catalysed by D-beta-D-heptose 7-phosphate kinase / D-beta-D-heptose 1-phosphate adenosyltransferase: rfaE1 (IT893_19840).
Step 3: D-glycero-beta-D-manno-Heptose 1,7-bisphosphate => D-glycero-beta-D-manno-Heptose 1-phosphate. D-glycero-beta-D-manno-Heptose 1,7-bisphosphate + H2O <=> D-glycero-beta-D-manno-Heptose 1-phosphate + Orthophosphate (R05647, EC 3.1.3.82). Catalysed by D-glycero-D-manno-heptose 1,7-bisphosphate phosphatase: IT893_11100.
Step 4: D-glycero-beta-D-manno-Heptose 1-phosphate => ADP-D-glycero-beta-D-manno-heptose. ATP + D-glycero-beta-D-manno-Heptose 1-phosphate <=> Diphosphate + ADP-D-glycero-beta-D-manno-heptose (R05644, EC 2.7.7.70). Catalysed by D-beta-D-heptose 7-phosphate kinase / D-beta-D-heptose 1-phosphate adenosyltransferase: rfaE1.
Step 5: ADP-D-glycero-beta-D-manno-heptose <=> ADP-L-glycero-beta-D-manno-heptose (R05176, EC 5.1.3.20). Catalysed by ADP-L-glycero-D-manno-heptose 6-epimerase: rfaD (IT893_15480).

dTDP-L-Rha biosynthesis, Glc-1P => dTDP-L-Rha (module M00793, complete in this genome)
Step 1: D-Glucose 1-phosphate => dTDP-glucose. dTTP + D-Glucose 1-phosphate <=> Diphosphate + dTDP-glucose (R02328, EC 2.7.7.24). Catalysed by glucose-1-phosphate thymidylyltransferase: rfbA (IT893_05895).
Step 2: dTDP-glucose => dTDP-4-oxo-6-deoxy-D-glucose. dTDP-glucose <=> dTDP-4-oxo-6-deoxy-D-glucose + H2O (R06513, EC 4.2.1.46). Catalysed by dTDP-glucose 4,6-dehydratase: rfbB (IT893_05885).
Step 3: dTDP-4-oxo-6-deoxy-D-glucose <=> dTDP-4-dehydro-beta-L-rhamnose (R06514, EC 5.1.3.13). Catalysed by dTDP-4-dehydrorhamnose 3,5-epimerase: rfbC (IT893_00150), rfbC (IT893_05900), rfbC (IT893_11785).
Step 4: dTDP-4-dehydro-beta-L-rhamnose => dTDP-L-rhamnose. dTDP-L-rhamnose + NADP+ <=> dTDP-4-dehydro-beta-L-rhamnose + NADPH + H+ (R02777, EC 1.1.1.133). Catalysed by dTDP-4-dehydrorhamnose reductase: rfbD (IT893_05890).

UDP-GlcA/GalA biosynthesis, UDP-Glc => UDP-GlcA => UDP-GalA (module M00999, complete in this genome)
Step 1: UDP-glucose => UDP-glucuronate. UDP-glucose + H2O + 2 NAD+ <=> UDP-glucuronate + 2 NADH + 2 H+ (R00286, EC 1.1.1.22). Catalysed by UDPglucose 6-dehydrogenase: IT893_06290.
Step 2: UDP-glucuronate <=> UDP-D-galacturonate (R01385, EC 5.1.3.6). Catalysed by UDP-glucuronate 4-epimerase: IT893_14120.

CMP-KDO biosynthesis, ribulose-5P => CMP-KDO (module M00063, partly present)
Step 1: D-Ribulose 5-phosphate => D-Arabinose 5-phosphate. D-Arabinose 5-phosphate <=> D-Ribulose 5-phosphate (R01530, EC 5.3.1.13). Catalysed by arabinose-5-phosphate isomerase: IT893_18840.
Step 2: D-Arabinose 5-phosphate => 3-Deoxy-D-manno-octulosonate 8-phosphate. 3-Deoxy-D-manno-octulosonate 8-phosphate + Orthophosphate <=> Phosphoenolpyruvate + D-Arabinose 5-phosphate + H2O (R03254, EC 2.5.1.55). Catalysed by 2-dehydro-3-deoxyphosphooctonate aldolase (KDO 8-P synthase): kdsA (IT893_08030).
Step 3: 3-Deoxy-D-manno-octulosonate 8-phosphate => 3-Deoxy-D-manno-octulosonate. Reaction R03350.
Step 4: 3-Deoxy-D-manno-octulosonate => CMP-3-deoxy-D-manno-octulosonate. CTP + 3-Deoxy-D-manno-octulosonate <=> Diphosphate + CMP-3-deoxy-D-manno-octulosonate (R03351, EC 2.7.7.38). Catalysed by 3-deoxy-manno-octulosonate cytidylyltransferase (CMP-KDO synthetase): IT893_17805.

UDP-ManNAc3NAcA biosynthesis, UDP-GlcNAc => UDP-ManNAc3NAcA (module M01035, partly present)
Step 1: UDP-N-acetyl-alpha-D-glucosamine => UDP-N-acetyl-2-amino-2-deoxy-D-glucuronate. UDP-N-acetyl-alpha-D-glucosamine + 2 NAD+ + H2O <=> UDP-N-acetyl-2-amino-2-deoxy-D-glucuronate + 2 NADH + 2 H+ (R00421, EC 1.1.1.136). Catalysed by UDP-N-acetyl-D-glucosamine/UDP-N-acetyl-D-galactosamine dehydrogenase: IT893_04415.
Step 2: UDP-N-acetyl-2-amino-2-deoxy-D-glucuronate => UDP-2-acetamido-2-deoxy-alpha-D-ribo-hex-3-uluronate. UDP-N-acetyl-2-amino-2-deoxy-D-glucuronate + NAD+ <=> UDP-2-acetamido-2-deoxy-alpha-D-ribo-hex-3-uluronate + NADH + H+ (R10140, EC 1.1.1.335). Catalysed by UDP-N-acetyl-2-amino-2-deoxyglucuronate dehydrogenase: IT893_15695.
Step 3: UDP-2-acetamido-2-deoxy-alpha-D-ribo-hex-3-uluronate => UDP-2-acetamido-3-amino-2,3-dideoxy-alpha-D-glucuronate. Reaction R10141.
Step 4: UDP-2-acetamido-3-amino-2,3-dideoxy-alpha-D-glucuronate => UDP-2,3-diacetamido-2,3-dideoxy-alpha-D-glucuronate. Acetyl-CoA + UDP-2-acetamido-3-amino-2,3-dideoxy-alpha-D-glucuronate <=> CoA + UDP-2,3-diacetamido-2,3-dideoxy-alpha-D-glucuronate (R10100, EC 2.3.1.201). Catalysed by UDP-2-acetamido-3-amino-2,3-dideoxy-glucuronate N-acetyltransferase: IT893_15690.
Step 5: UDP-2,3-diacetamido-2,3-dideoxy-alpha-D-glucuronate => UDP-2,3-diacetamido-2,3-dideoxy-alpha-D-mannuronate. Reaction R09600.

UDP-MurNAc biosynthesis, anhMurNAc => UDP-MurNAc (module M00996, partly present)
Step 1: 1,6-Anhydro-N-acetyl-beta-muramate => N-Acetylmuramic acid 6-phosphate. ATP + 1,6-Anhydro-N-acetyl-beta-muramate + H2O <=> ADP + N-Acetylmuramic acid 6-phosphate (R12755, EC 2.7.1.170). Catalysed by anhydro-N-acetylmuramic acid kinase: IT893_06485.
Step 2: N-Acetylmuramic acid 6-phosphate => N-Acetylmuramate. Reaction R11785.
Step 3: N-Acetylmuramate => N-Acetylmuramic acid alpha-1-phosphate. N-Acetylmuramate + ATP <=> N-Acetylmuramic acid alpha-1-phosphate + ADP (R11024, EC 2.7.1.221). Catalysed by N-acetylmuramate 1-kinase: IT893_18185.
Step 4: N-Acetylmuramic acid alpha-1-phosphate => UDP-N-acetylmuramate. N-Acetylmuramic acid alpha-1-phosphate + UTP <=> UDP-N-acetylmuramate + Diphosphate (R11025, EC 2.7.7.99). Catalysed by N-acetyl-alpha-D-muramate 1-phosphate uridylyltransferase: IT893_18180.

UDP-Glc biosynthesis, Glc => UDP-Glc (module M00549, partly present)
Step 1: alpha-D-Glucose => alpha-D-Glucose 6-phosphate. ATP + alpha-D-Glucose <=> ADP + alpha-D-Glucose 6-phosphate (R01786, EC 2.7.1.2). Catalysed by glucokinase: glk (IT893_12550).
Step 2: alpha-D-Glucose 6-phosphate => D-Glucose 1-phosphate. Reaction R00959.
Step 3: D-Glucose 1-phosphate => UDP-glucose. UTP + D-Glucose 1-phosphate <=> Diphosphate + UDP-glucose (R00289, EC 2.7.7.9). Catalysed by UTP--glucose-1-phosphate uridylyltransferase: galU (IT893_06285).

GDP-DDmanHep biosynthesis, sedoheptulose-7P => GDP-DDmanHep (module M01028, partly present)
Step 1: Sedoheptulose 7-phosphate <=> D-glycero-alpha-D-manno-Heptose 7-phosphate (R09769, EC 5.3.1.28). Catalysed by D-sedoheptulose 7-phosphate isomerase: IT893_19845.
Step 2: D-glycero-alpha-D-manno-Heptose 7-phosphate => D-glycero-alpha-D-manno-Heptose 1,7-bisphosphate. Reaction R09770.
Step 3: D-glycero-alpha-D-manno-Heptose 1,7-bisphosphate => D-glycero-alpha-D-manno-Heptose 1-phosphate. D-glycero-alpha-D-manno-Heptose 1,7-bisphosphate + H2O <=> D-glycero-alpha-D-manno-Heptose 1-phosphate + Orthophosphate (R09771, EC 3.1.3.83). Catalysed by D-glycero-D-manno-heptose 1,7-bisphosphate phosphatase: IT893_11100.
Step 4: D-glycero-alpha-D-manno-Heptose 1-phosphate => GDP-D-glycero-alpha-D-manno-heptose. Reaction R09772.

Further reactions
- UDP-2-acetamido-4-(D-alanylamino)-2,4,6-trideoxy-alpha-D-glucopyranose <=> UDP-2-acetamido-4-(D-alanylamino)-2,4,6-trideoxy-alpha-D-mannopyranose (R12558, EC 5.1.3.-). Catalysed by UDP-2-acetamido-4-(D-alanylamino)-2,4,6-trideoxy-alpha-D-glucose 2-epimerase: neuC (IT893_15830).
- D-Glucose 1-phosphate => CDP-glucose. CTP + D-Glucose 1-phosphate <=> Diphosphate + CDP-glucose (R00956, EC 2.7.7.33). Catalysed by glucose-1-phosphate cytidylyltransferase: rfbF (IT893_11775).
- D-Mannose 6-phosphate <=> D-Mannose 1-phosphate (R01818, EC 5.4.2.8). Catalysed by phosphomannomutase: IT893_06295.
- UDP-N-acetyl-D-galactosamine => UDP-N-acetyl-D-galactosaminuronic acid. UDP-N-acetyl-D-galactosamine + 2 NAD+ + H2O <=> UDP-N-acetyl-D-galactosaminuronic acid + 2 NADH + 2 H+ (R06894, EC 1.1.1.-). Catalysed by UDP-N-acetyl-D-glucosamine/UDP-N-acetyl-D-galactosamine dehydrogenase: IT893_04415.
- UDP-glucuronate => UDP-D-xylose. UDP-glucuronate <=> UDP-D-xylose + CO2 (R01384, EC 4.1.1.35). Catalysed by UDP-glucuronate decarboxylase: IT893_19850.
- N,N'-Diacetyllegionaminate => CMP-N,N'-diacetyllegionaminate. CTP + N,N'-Diacetyllegionaminate <=> CMP-N,N'-diacetyllegionaminate + Diphosphate (R10182, EC 2.7.7.82). Catalysed by CMP-N,N'-diacetyllegionaminic acid synthase: IT893_15770.
- N-Acetyl-D-glucosamine => N-Acetyl-D-glucosamine 6-phosphate. ATP + N-Acetyl-D-glucosamine <=> ADP + N-Acetyl-D-glucosamine 6-phosphate (R01201, EC 2.7.1.59). Catalysed by N-acetylglucosamine kinase: IT893_16455.
- UDP-N-acetyl-alpha-D-glucosamine <=> UDP-N-acetyl-D-mannosamine (R00420, EC 5.1.3.14). Catalysed by UDP-N-acetylglucosamine 2-epimerase (non-hydrolysing): wecB (IT893_14660).
- UDP-glucose <=> UDP-alpha-D-galactose (R00291, EC 5.1.3.2). Catalysed by UDP-glucose 4-epimerase: galE (IT893_00135), galE (IT893_18965).
- alpha-D-Glucose 6-phosphate <=> D-Fructose 6-phosphate (R13199, EC 5.3.1.9). Catalysed by glucose-6-phosphate isomerase: pgi (IT893_07580).
- N-Acetyl-D-glucosamine => N-Acetyl-alpha-D-glucosamine 1-phosphate. N-Acetyl-D-glucosamine + ATP <=> N-Acetyl-alpha-D-glucosamine 1-phosphate + ADP (R08968, EC 2.7.1.162, 2.7.1.-). Catalysed by N-acetylmuramate 1-kinase: IT893_18185.
- D-Fructose => D-Fructose 6-phosphate. ATP + D-Fructose <=> ADP + D-Fructose 6-phosphate (R00760, EC 2.7.1.4). Catalysed by fructokinase: IT893_07575.

Modules complete in this genome
- ADP-LDmanHep biosynthesis, sedoheptulose-7P => ADP-LDmanHep (M00064)
- dTDP-L-Rha biosynthesis, Glc-1P => dTDP-L-Rha (M00793)
- UDP-GlcNAc biosynthesis, prokaryotes, Fru-6P => UDP-GlcNAc (M00909)
- UDP-MurNAc biosynthesis, Fru-6P => UDP-MurNAc (M00995)
- UDP-GlcA/GalA biosynthesis, UDP-Glc => UDP-GlcA => UDP-GalA (M00999)
